One subsystem of AGORA2 Escherichia coli KTE47, a genome-scale metabolic model of Escherichia coli KTE47, version 2.01: 7 reactions and 8 genes.

reaction | equation | compartment | EC | gene rule | PMID
CMP-N-acetylneuraminate:alpha-N-acetylneuraminyl-2,3-beta-D-galactoside alpha-2,8-N-acetylneuraminyltransferase | CMP-N-acetyl-beta-neuraminate(2-) + alpha-N-acetylneuraminosyl-(2->3)-beta-D-galactosyl-(1->4)-beta-D-glucosylceramide(1-) <-> CMP + GD3 + H+ | cytosol | - | WP_000347214.1 or A1S3_RS18675 | -
CMP-N-acetylneuraminate:alpha-N-acetylneuraminyl-2,3-beta-D-galactoside alpha-2,8-N-acetylneuraminyltransferase | alpha-N-Acetylneuraminyl-2,3-beta-D-galactosyl-R + CMP-N-acetyl-beta-neuraminate(2-) <-> alpha-N-Acetylneuraminyl-2,8-alpha-N-acetylneuraminyl-2,3-beta-D- galactosyl-R + CMP + H+ | cytosol | - | WP_000347214.1 or A1S3_RS18675 | -
Acylneuraminyl hydrolase | N-acetylneuraminate + GT1b <-> GQ1 + H2O | cytosol | - | WP_000871488.1 | -
Acylneuraminyl hydrolase | N-acetylneuraminate + D-galactosyl-N-acylsphingosine + H+ <-> N-Acetylneuraminyl-Galactosylceramide + H2O | cytosol | - | WP_000871488.1 | -
beta-L-galactose-1-phosphate phosphohydrolase | D-galactopyranose 1-phosphate + H2O <-> L-Galactose + phosphate | cytosol | - | WP_001298457.1 | -
D-Galactosyl-N-acetyl-D-galactosaminyl-(N-acetylneuraminyl)-D- galactosyl-D-glucosylceramide galactohydrolase | ganglioside GM1 + H2O <-> N-Acetyl-D-galactosaminyl-1,4-beta-N-acetylneuraminyl-2,3-alpha-D- galactosyl-1,4-beta-D-glucosylceramide + D-Galactose | cytosol | - | A1S3_RS18980 or WP_001552501.1 | -
UDP-alpha-D-galactose:D-galactosyl-(1->4)-beta-D-glucosyl-R 3-beta-galactosyltransferase | D-Galactosyl-1,4-beta-D-glucosyl-R + UDP-D-galactose(2-) <-> D-Galactosyl-1,3-beta-D-galactosyl-1,4-beta-D-glucosyl-R + H+ + UDP | cytosol | - | WP_000139678.1 or A1S3_RS20190 | -

Genes: WP_000347214.1, A1S3_RS18675, WP_000871488.1, WP_001298457.1, A1S3_RS18980, WP_001552501.1, WP_000139678.1, A1S3_RS20190

Subsystem: N-glycan degradation